A KEGG organism pathway
Organism: Marinobacter sp. LQ44 (Prokaryotes > Bacteria > other Gammaproteobacteria > Marinobacter)
The steps and any description are KEGG's general ones. This genome's genes are matched to them by orthology.

[Genes]
* ASQ50_10440: ornithine decarboxylase [K01581; EC 4.1.1.17]
* ASQ50_15535: ubiquinol-cytochrome c reductase iron-sulfur subunit [K00411; EC 7.1.1.8]

Name of this pathway: Efferocytosis - Marinobacter sp. LQ44
KEGG pathway mlq04148
Class: Cellular Processes > Transport and catabolism
